One subsystem of Path2Models BMID000000141926, a genome-scale metabolic model of Mycobacterium sp. (strain KMS): 20 reactions and 121 genes.
The model assigns no subsystems; reactions are grouped by the KEGG pathway of their KEGG reaction, so a group may be only a fragment of its pathway. Arrows are two-way because the pipeline did not curate directions.

- H2O + crotonoyl-CoA(4-) <=> (S)-3-hydroxybutanoyl-CoA(4-) in the intracellular. (S)-3-Hydroxybutanoyl-CoA hydro-lyase (EC 4.2.1.-, 4.2.1.116, 4.2.1.17, 4.2.1.55), encoded by Mkms_0628 or Mkms_0928 or Mkms_0994 or Mkms_0996 or Mkms_1818 or Mkms_1905 or Mkms_2134 or Mkms_2490 or Mkms_3696 or Mkms_4145 or Mkms_4230 or Mkms_4231 or Mkms_4395 or Mkms_4486 or Mkms_4518 or Mkms_4579 or Mkms_4695 or Mkms_4716 or Mkms_4769 or Mkms_5074 or MetaCyc_GH4X_190_MONOMER or MetaCyc_GH4X_1822_MONOMER or MetaCyc_GH4X_1823_MONOMER or MetaCyc_GH4X_1824_MONOMER or MetaCyc_GH4X_1826_MONOMER or MetaCyc_GH4X_1956_MONOMER or MetaCyc_GH4X_2726_MONOMER or MetaCyc_GH4X_2821_MONOMER or MetaCyc_GH4X_3295_MONOMER or MetaCyc_GH4X_3642_MONOMER or MetaCyc_GH4X_3870_MONOMER or MetaCyc_GH4X_3926_MONOMER or MetaCyc_GH4X_4529_MONOMER. KEGG R03026.
- H(+) + acetoacetyl-CoA(4-) + NADPH <=> (S)-3-hydroxybutanoyl-CoA(4-) + NADP(+) in the intracellular. (S)-3-Hydroxybutanoyl-CoA:NADP+ oxidoreductase (EC 1.1.1.157, 1.1.1.35), encoded by Mkms_0650 or Mkms_4579. KEGG R01976.
- H(+) + benzoate + dioxygen + NADPH <=> (1R,6S)-1,6-dihydroxycyclohexa-2,4-diene-1-carboxylate + NADP(+) in the intracellular. R05622 (EC 1.14.12.10), encoded by Mkms_1389 or Mkms_1390 or Mkms_1391. KEGG R05622.
- H(+) + NADH(2-) + benzoate + dioxygen <=> (1R,6S)-1,6-dihydroxycyclohexa-2,4-diene-1-carboxylate + NAD(+) in the intracellular. R05621 (EC 1.14.12.10), encoded by Mkms_1389 or Mkms_1390 or Mkms_1391. KEGG R05621.
- H(+) + NADH(2-) + benzene + dioxygen <=> cis-1,2-dihydrobenzene-1,2-diol + NAD(+) in the intracellular. benzene,NADH:oxygene 1,2-oxidoreductase (EC 1.14.12.3), encoded by Mkms_3281. KEGG R03543.
- H(+) + NADH(2-) + 2-ketocyclohexane-1-carboxyl-CoA <=> 2-hydroxy-cyclohexane-1-carboxyl-CoA + NAD(+) in the intracellular. R05582 (EC 1.1.1.-), encoded by Mkms_3784. KEGG R05582.
- H(+) + NADH(2-) + acetyl-CoA(4-) <=> CoA + acetaldehyde + NAD(+) in the intracellular. acetaldehyde:NAD+ oxidoreductase (CoA-acetylating) (EC 1.2.1.10), encoded by Mkms_4748 or Mkms_5834 or MetaCyc_GH4X_5693_MONOMER or MetaCyc_GH4X_102_MONOMER or MetaCyc_GH4X_209_MONOMER or MetaCyc_GH4X_230_MONOMER or MetaCyc_GH4X_630_MONOMER or MetaCyc_GH4X_1697_MONOMER or MetaCyc_GH4X_1839_MONOMER or MetaCyc_GH4X_1842_MONOMER or MetaCyc_GH4X_2067_MONOMER or MetaCyc_GH4X_2604_MONOMER or MetaCyc_GH4X_3783_MONOMER or MetaCyc_GH4X_3825_MONOMER or MetaCyc_GH4X_4525_MONOMER or MetaCyc_GH4X_4713_MONOMER or MetaCyc_GH4X_4917_MONOMER or MetaCyc_GH4X_4796_MONOMER or MetaCyc_GH4X_5891_MONOMER. KEGG R00228.
- pyruvate + acetaldehyde <=> 4-hydroxy-2-oxopentanoate in the intracellular. 4-hydroxy-2-oxopentanoate pyruvate-lyase (acetaldehyde-forming) (EC 4.1.3.39), encoded by Mkms_4747 or Mkms_5835 or MetaCyc_GH4X_5892_MONOMER or MetaCyc_GH4X_4795_MONOMER. KEGG R00750.
- H(+) + maleylacetate + NADPH <=> NADP(+) + 3-oxoadipate in the intracellular. 3-oxoadipate:NADP+ oxidoreductase (EC 1.3.1.32), encoded by MetaCyc_GH4X_4786_MONOMER. KEGG R02989.
- H2O + 5-oxo-4,5-dihydro-2-furylacetate <=> H(+) + 3-oxoadipate in the intracellular. 4-carboxymethylbut-3-en-4-olide enol-lactonohydrolase (EC 3.1.1.24), encoded by Mkms_1385 or Mkms_1729 or Mkms_1745 or MetaCyc_GH4X_1393_MONOMER. KEGG R02991.
- 3-oxoadipate + succinyl-CoA(5-) <=> 3-oxoadipyl-CoA(5-) + succinate(2-) in the intracellular. Succinyl-CoA:3-oxoadipate CoA-transferase (EC 2.8.3.6), encoded by Mkms_1730 or Mkms_1731 or Mkms_1746 or Mkms_1747. KEGG R02990.
- CoA + 3-oxoadipyl-CoA(5-) <=> acetyl-CoA(4-) + succinyl-CoA(5-) in the intracellular. Succinyl-CoA:acetyl-CoA C-acyltransferase (EC 2.3.1.-, 2.3.1.16, 2.3.1.174), encoded by Mkms_2364 or Mkms_3814 or Mkms_4156. KEGG R00829.
- CoA + acetoacetyl-CoA(4-) <=> 2 acetyl-CoA(4-) in the intracellular. Acetyl-CoA:acetyl-CoA C-acetyltransferase (EC 2.3.1.16, 2.3.1.9), encoded by Mkms_0251 or Mkms_1540 or Mkms_1805 or Mkms_1816 or Mkms_2836 or Mkms_3159 or Mkms_3286 or Mkms_3869 or Mkms_3938 or Mkms_4227 or Mkms_4411 or Mkms_4580 or Mkms_4724 or Mkms_4764 or Mkms_4776. KEGG R00238.
- 2 H(+) + 3-carboxy-cis,cis-muconate(3-) <=> 3,4-dihydroxybenzoate + dioxygen in the intracellular. Protocatechuate:oxygen 3,4-oxidoreductase (decyclizing) (EC 1.13.11.3), encoded by Mkms_1726 or Mkms_1727 or Mkms_1742 or Mkms_1743 or MetaCyc_GH4X_1736_MONOMER or MetaCyc_GH4X_1737_MONOMER or MetaCyc_GH4X_1752_MONOMER or MetaCyc_GH4X_1753_MONOMER. KEGG R01631.
- 2 H(+) + cis,cis-muconate <=> catechol + dioxygen in the intracellular. Catechol:oxygen 1,2-oxidoreductase(decyclizing) (EC 1.13.11.1), encoded by Mkms_1394 or MetaCyc_GH4X_1402_MONOMER. KEGG R00817.
- H(+) + 3-carboxy-cis,cis-muconate(3-) <=> 2-(carboxylatomethyl)-5-oxo-2,5-dihydro-2-furoate(2-) in the intracellular. 2-Carboxy-2,5-dihydro-5-oxofuran-2-acetate lyase (decyclizing) (EC 5.5.1.2), encoded by Mkms_1728 or Mkms_1744 or MetaCyc_GH4X_1754_MONOMER. KEGG R03307.
- H(+) + 2-(carboxylatomethyl)-5-oxo-2,5-dihydro-2-furoate(2-) <=> CO(2) + 5-oxo-4,5-dihydro-2-furylacetate in the intracellular. 4-Carboxymuconolactone carboxy-lyase (EC 4.1.1.44), encoded by Mkms_0343 or Mkms_1729 or Mkms_1745 or Mkms_4879 or MetaCyc_GH4X_346_MONOMER or MetaCyc_GH4X_650_MONOMER or MetaCyc_GH4X_1739_MONOMER or MetaCyc_GH4X_1755_MONOMER or MetaCyc_GH4X_2816_MONOMER or MetaCyc_GH4X_3313_MONOMER or MetaCyc_GH4X_3814_MONOMER or MetaCyc_GH4X_3853_MONOMER or MetaCyc_GH4X_4710_MONOMER or MetaCyc_GH4X_4927_MONOMER. KEGG R03470.
- 5-oxo-2,5-dihydro-2-furylacetate <=> 5-oxo-4,5-dihydro-2-furylacetate in the intracellular. 5-oxo-2,5-dihydrofuran-2-acetate delta3-delat2-isomerase (EC 5.3.3.4), encoded by Mkms_1395 or MetaCyc_GH4X_1403_MONOMER. KEGG R04260, R06990.
- H(+) + (3E)-2-oxohex-3-enedioate <=> CO(2) + 2-Hydroxy-2,4-pentadienoate in the intracellular. 4-Oxalocrotonate carboxy-lyase (EC 4.1.1.77), encoded by Mkms_4749 or Mkms_5833 or MetaCyc_GH4X_4797_MONOMER or MetaCyc_GH4X_5890_MONOMER. KEGG R02602.
- H(+) + cis,cis-muconate <=> 5-oxo-2,5-dihydro-2-furylacetate in the intracellular. 2,5-Dihydro-5-oxofuran-2-acetate lyase (decyclizing) (EC 5.5.1.1), encoded by MetaCyc_GH4X_1401_MONOMER. KEGG R03959, R06989.

Subsystem: Benzoate degradation